Polyketide sugar unit biosynthesis - Bdellovibrio sp. KM01
KEGG pathway bdk00523
Organism: Bdellovibrio sp. KM01 (Prokaryotes > Bacteria > Bdellovibrionota > Bdellovibrio)
Projected from a reference pathway through KEGG orthologs, so not all of it need apply to this organism.
Class: Metabolism > Metabolism of terpenoids and polyketides

dTDP-L-Rha biosynthesis, Glc-1P => dTDP-L-Rha (module M00793, partly present):
Step 1: D-Glucose 1-phosphate => dTDP-glucose. dTTP + D-Glucose 1-phosphate <=> Diphosphate + dTDP-glucose (R02328, EC 2.7.7.24). Catalysed by glucose-1-phosphate thymidylyltransferase: rfbA (HW988_08545).
Step 2: dTDP-glucose => dTDP-4-oxo-6-deoxy-D-glucose. dTDP-glucose <=> dTDP-4-oxo-6-deoxy-D-glucose + H2O (R06513, EC 4.2.1.46). Catalysed by dTDP-glucose 4,6-dehydratase: rfbB (HW988_08540).
Step 3: dTDP-4-oxo-6-deoxy-D-glucose => dTDP-4-dehydro-beta-L-rhamnose. Reaction R06514. No gene is listed for this step.
Step 4: dTDP-4-dehydro-beta-L-rhamnose => dTDP-L-rhamnose. dTDP-L-rhamnose + NADP+ <=> dTDP-4-dehydro-beta-L-rhamnose + NADPH + H+ (R02777, EC 1.1.1.133). Catalysed by dTDP-4-dehydrorhamnose reductase: HW988_08675.
